A KEGG organism pathway
Organism: Pantoea sp. SO10 (Prokaryotes > Bacteria > Enterobacteria > Pantoea)
Genes are placed on KEGG's reference pathway by orthology. The organism may not use every step.

[Genes]
* secY (FCN45_17590): preprotein translocase subunit SecY [K03076]
* secE (FCN45_01110): preprotein translocase subunit SecE [K03073]
* secG (FCN45_02500): preprotein translocase subunit SecG [K03075]
* secD (FCN45_04655): protein translocase subunit SecD [K03072]
* secF (FCN45_04660): protein translocase subunit SecF [K03074]
* yajC (FCN45_04650): preprotein translocase subunit YajC [K03210]
* yidC (FCN45_19580): membrane protein insertase YidC [K03217]
* secA (FCN45_03445): preprotein translocase subunit SecA [K03070; EC 7.4.2.8]
* secB (FCN45_18980): protein-export chaperone SecB [K03071]
* secM (FCN45_03440): secA regulator SecM [K13301]
* FCN45_14765: signal recognition particle protein [K03106; EC 3.6.5.4]
* ffs (FCN45_04900): signal recognition particle sRNA small type [K01983]
* ftsY (FCN45_01380): signal recognition particle-docking protein FtsY [K03110]
* tatA (FCN45_00970): Sec-independent protein translocase subunit TatA [K03116]
* tatB (FCN45_00975): Sec-independent protein translocase subunit TatB [K03117]
* tatC (FCN45_00980): Sec-independent protein translocase subunit TatC [K03118]
* tatE (FCN45_05535): twin-arginine translocase subunit TatE [K03425]
* lepB (FCN45_14410): signal peptidase I [K03100; EC 3.4.21.89]
* FCN45_03195: lipoprotein signal peptidase [K03101; EC 3.4.23.36]

This pathway is Protein export - Pantoea sp. SO10.
KEGG pathway pans03060
Class: Genetic Information Processing > Folding, sorting and degradation
